Tryptophan metabolism in Acidaminococcus fermentans DSM 20731
Subsystem of Acidaminococcus fermentans DSM 20731 (complicatedZ/CGP), a genome-scale metabolic model of Acidaminococcus fermentans DSM 20731. It holds 38 reactions and 30 genes.
The model file names no subsystems; reactions are grouped by the subsystem or pathway that their identifiers have in BiGG, VMH, KEGG or MetaCyc, so a group may be only a fragment of its pathway.

1. anthranilate synthase (ANS), EC 4.1.3.27
   chorismate + L-glutamine => anthranilate + L-glutamate + proton + Pyruvate  (cytosol)
   Genes: 591001.3.296_1.peg or 591001.3.297_2.peg

2. anthranilate phosphoribosyltransferase (ANPRT), EC 2.4.2.18
   anthranilate + 5-Phospho-alpha-D-ribose 1-diphosphate => Diphosphate + N-(5-Phospho-D-ribosyl)anthranilate  (cytosol)
   Genes: 591001.3.298_5.peg

3. tryptophan transaminase (TRPTA_reverse)
   L-glutamate + Indolepyruvate => 2-Oxoglutarate + L-tryptophan  (cytosol)
   Genes: 591001.3.peg.947

4. tryptophan transaminase (TRPTA_forward)
   2-Oxoglutarate + L-tryptophan => L-glutamate + Indolepyruvate  (cytosol)
   Genes: 591001.3.peg.947

5. Indole-3-pyruvate decarboxylase (INDPYRD_forward)
   proton + Indolepyruvate => Carbon dioxide + indol-3-ylacetaldehyde  (cytosol)
   Genes: DJ41_RS14790

6. Aldehyde Dehydrogenase (Indole-3-Acetaldehyde, NAD) (ALDD20x), EC 1.2.1.3
   Water + indol-3-ylacetaldehyde + Nicotinamide adenine dinucleotide => 2 proton + indole-3-acetate + Nicotinamide adenine dinucleotide - reduced  (cytosol)

7. Indoleacetate decarboxylase (IND3ACDC)
   proton + indole-3-acetate => Carbon dioxide + Skatole, methylindole  (cytosol)
   Genes: E1QXZ2

8. Indole-3-pyruvate decarboxylase (INDPYRD_reverse)
   Carbon dioxide + indol-3-ylacetaldehyde => proton + Indolepyruvate  (cytosol)
   Genes: DJ41_RS14790

9. L-Tryptophan Decarboxy-Lyase (LTDCL), EC 4.1.1.28
   proton + L-tryptophan => Carbon dioxide + Tryptamine  (cytosol)
   Genes: HMPREF0015_RS00865 or WP_004637281.1

10. Tryptophanase (L-tryptophan) irreversible (TRPAS2i)
   Water + L-tryptophan => Indole + Ammonium + Pyruvate  (cytosol)
   Genes: 349741.23.peg.2367

11. tryptophan synthase (indole) (TRPS2), EC 4.2.1.122, 4.2.1.20
   Indole + L-serine => Water + L-tryptophan  (cytosol)
   Genes: 591001.3.peg.301 or 591001.3.peg.302

12. Tryptophan deamination, forming indole-3-propionate (hypothetical reaction) (TRPDA_H)
   proton + Nicotinamide adenine dinucleotide - reduced + L-tryptophan => Indole-3-propionate + Nicotinamide adenine dinucleotide + Ammonium  (cytosol)

13. L-Tryptophan:Oxygen 2, 3-Oxidoreductase (Decyclizing) (TRPO2), EC 1.13.11.11, 1.13.11.52
   O2 + L-tryptophan => N-formyl-L-kynurenine  (cytosol)
   Genes: RMET_RS13325

14. N-Formyl-L-Kynurenine Amidohydrolase (FKYNH), EC 3.5.1.9
   N-formyl-L-kynurenine + Water => L-kynurenine + Formate + proton  (cytosol)
   Genes: DJ41_RS17450

15. Kynurenine 3-Monooxygenase (KYN3OX), EC 1.14.13.9
   L-kynurenine + proton + Nicotinamide adenine dinucleotide phosphate - reduced + O2 => Water + 3-hydroxy-L-kynurenine + Nicotinamide adenine dinucleotide phosphate  (cytosol)
   Genes: Shewanella_woodyi_ATCC_51908__.RAST.CDS.1502

16. 3-Hydroxy-L-Kynurenine Hydrolase (HKYNH), EC 3.7.1.3
   Water + 3-hydroxy-L-kynurenine => 3-hydroxyanthranilate + L-alanine  (cytosol)
   Genes: DJ41_RS17440

17. Catalase (HMR_4227), EC 1.11.1.6
   2 3-hydroxyanthranilate + 4 O2 => Cinnavalininate + 2 Hydrogen peroxide + 4 proton + 2 superoxide  (cytosol)
   Genes: HMPREF0015_RS03145

18. 3-Hydroxyanthranilate 3, 4-Dioxygenase (3HAO), EC 1.13.11.6
   3-hydroxyanthranilate + O2 => cis,cis-2-amino-3-(3-oxoprop-1-enyl)but-2-enedioate + proton  (cytosol)
   Genes: RMET_RS26575

19. Quinolinate Synthase (Eukaryotic) (QUILSYN)
   cis,cis-2-amino-3-(3-oxoprop-1-enyl)but-2-enedioate => Water + proton + quinolinate(2-)  (cytosol)
   Genes: RMET_RS26575

20. Picolinic Acid Decarboxylase (PCLAD), EC 4.1.1.45
   cis,cis-2-amino-3-(3-oxoprop-1-enyl)but-2-enedioate + proton => 2-aminomuconate 6-semialdehyde(1-) + Carbon dioxide  (cytosol)
   Genes: WP_001265681.1

21. 3-Hydroxykynurenamine Decarboxy-Lyase (3HXKYNDCL), EC 1.1.1.59
   3-hydroxy-L-kynurenine + proton => 3-Hydroxykynurenamine + Carbon dioxide  (cytosol)
   Genes: WP_009897704.1

22. Tryptophan 2-monooxygenase (L_TRPCOO), EC 1.13.12.3
   O2 + L-tryptophan => Carbon dioxide + Water + Indole-3-acetamide  (cytosol)

23. Tryptophanase (L-tryptophan) (TRPAS2_forward), EC 4.1.99.1
   Water + L-tryptophan => Indole + Ammonium + Pyruvate  (cytosol)

24. Tryptophanase (L-tryptophan) (TRPAS2_reverse), EC 4.1.99.1
   Indole + Ammonium + Pyruvate => Water + L-tryptophan  (cytosol)

25. anthranilate synthase 2 (ANS2), EC 4.1.3.27
   chorismate + Ammonium => anthranilate + Water + proton + Pyruvate  (cytosol)
   Genes: 591001.3.peg.296 or 591001.3.peg.297

26. indole-3-glycerol-phosphate synthase (IGPS), EC 4.1.1.48
   1-(2-Carboxyphenylamino)-1-deoxy-D-ribulose 5-phosphate + proton => C-(3-Indolyl)-glycerol 3-phosphate + Carbon dioxide + Water  (cytosol)
   Genes: 591001.3.299_9_6.peg

27. tryptophan synthase (indoleglycerol phosphate) (TRPS1), EC 4.2.1.20
   C-(3-Indolyl)-glycerol 3-phosphate + L-serine => Glyceraldehyde 3-phosphate + Water + L-tryptophan  (cytosol)
   Genes: 591001.3.301_11.peg or 591001.3.302_10.peg

28. tryptophan synthase (indoleglycerol phosphate) (TRPS3), EC 4.1.2.8, 4.2.1.20
   C-(3-Indolyl)-glycerol 3-phosphate => Glyceraldehyde 3-phosphate + Indole  (cytosol)
   Genes: 591001.3.peg.301 or 591001.3.peg.302

29. 5-Hydroxy-L-Tryptophan Decarboxy-Lyase (5HLTDL), EC 4.1.1.28
   5-hydroxy-L-tryptophan + proton => Carbon dioxide + Serotonin  (cytosol)
   Genes: HMPREF0015_RS00865 or WP_004637281.1

30. 5-Hydroxykynurenamine Decarboxy-Lyase (5HXKYNDCL), EC 4.1.1.28
   5-hydroxykynurenine + proton => 5-Hydroxykynurenamine + Carbon dioxide  (cytosol)
   Genes: HMPREF0015_RS00865 or WP_004637281.1

31. 5-Hydroxyindoleacetaldehyde:Oxygen Oxidoreductase (5HOXINDACTO2OX), EC 1.2.3.1
   (5-hydroxyindol-3-yl)acetaldehyde + Water + O2 => 5-Hydroxyindoleacetate + Hydrogen peroxide + proton  (cytosol)
   Genes: WP_003434362.1 or WP_009897245.1 or WP_003435106.1

32. 2-Aminomuconate Reductase (AMCOXO), EC 1.5.1.-
   2-aminomuconate(2-) + Water + proton + Nicotinamide adenine dinucleotide phosphate - reduced => 2-oxoadipate(2-) + Nicotinamide adenine dinucleotide phosphate + Ammonium  (cytosol)
   Genes: WP_002514082.1

33. rxn01421 (r0396_forward)
   2-oxoadipate(2-) + Nicotinamide adenine dinucleotide + Ammonium => 2-aminomuconate(2-) + Water + proton + Nicotinamide adenine dinucleotide - reduced  (cytosol)
   Genes: WP_002514082.1

34. rxn01421 (r0396_reverse)
   2-aminomuconate(2-) + Water + proton + Nicotinamide adenine dinucleotide - reduced => 2-oxoadipate(2-) + Nicotinamide adenine dinucleotide + Ammonium  (cytosol)
   Genes: WP_002514082.1

35. 5-(2-Formylethyl)-4,6-dihydroxypicolinate: NADP+ Oxidoreductase (FEDHPNTOR_forward)
   5-(beta-Formylethyl)-4,6-dihydroxypicolinate + Water + Nicotinamide adenine dinucleotide phosphate => 5-(beta-Carboxyethyl)-4,6-dihydroxypicolinate + 2 proton + Nicotinamide adenine dinucleotide phosphate - reduced  (cytosol)
   Genes: HMPREF0015_RS03235 or WP_004637799.1

36. 5-(2-Formylethyl)-4,6-dihydroxypicolinate: NADP+ Oxidoreductase (FEDHPNTOR_reverse)
   5-(beta-Carboxyethyl)-4,6-dihydroxypicolinate + 2 proton + Nicotinamide adenine dinucleotide phosphate - reduced => 5-(beta-Formylethyl)-4,6-dihydroxypicolinate + Water + Nicotinamide adenine dinucleotide phosphate  (cytosol)
   Genes: HMPREF0015_RS03235 or WP_004637799.1

37. 5-(2-Formylethyl)-4,6-dihydroxypicolinate: NAD+ Oxidoreductase (FEDHPOR_forward)
   5-(beta-Formylethyl)-4,6-dihydroxypicolinate + Water + Nicotinamide adenine dinucleotide => 5-(beta-Carboxyethyl)-4,6-dihydroxypicolinate + 2 proton + Nicotinamide adenine dinucleotide - reduced  (cytosol)
   Genes: WP_004637799.1 or HMPREF0015_RS03235

38. 5-(2-Formylethyl)-4,6-dihydroxypicolinate: NAD+ Oxidoreductase (FEDHPOR_reverse)
   5-(beta-Carboxyethyl)-4,6-dihydroxypicolinate + 2 proton + Nicotinamide adenine dinucleotide - reduced => 5-(beta-Formylethyl)-4,6-dihydroxypicolinate + Water + Nicotinamide adenine dinucleotide  (cytosol)
   Genes: WP_004637799.1 or HMPREF0015_RS03235

Genes: 591001.3.298_5.peg, 591001.3.296_1.peg, 591001.3.297_2.peg, 591001.3.peg.296, 591001.3.peg.297, 591001.3.299_9_6.peg, 591001.3.301_11.peg, 591001.3.302_10.peg, 591001.3.peg.301, 591001.3.peg.302, DJ41_RS17450, DJ41_RS17440, HMPREF0015_RS00865, WP_004637281.1, HMPREF0015_RS03145, 349741.23.peg.2367, WP_009897704.1, WP_003434362.1, WP_009897245.1, WP_003435106.1, RMET_RS26575, RMET_RS13325, WP_002514082.1, WP_001265681.1, E1QXZ2, Shewanella_woodyi_ATCC_51908__.RAST.CDS.1502, DJ41_RS14790, 591001.3.peg.947, HMPREF0015_RS03235, WP_004637799.1